MetaCyc:traumatin and (Z)-3-hexen-1-yl acetate biosynthesis in an organism or community that the file does not name
Subsystem of Model Exported from COBRA Toolbox (emilpaulitz/PCM), a genome-scale metabolic model of an organism or community that the file does not name. It holds 3 reactions and 3 genes.

- O2, oxygen [chloroplast] + [FA0101] FA 18:3(9Z,12Z,15Z) [chloroplastMembrane] => [FA0200] FA 18:3;O2 [(9Z,11E,15Z)-(13S)-Hydroperoxyoctadeca-9,11,15-trienoate] [chloroplastMembrane]. 13-lipoperoxidase (EC 1.13.11.12), encoded by ATAre_6_1G59650. KEGG R07869.
- O2, oxygen [chloroplast] + [FA0101] FA 18:3(9Z,12Z,15Z) [chloroplastMembrane] => [FA0200] FA 18:3;O2 [(9Z,11E,15Z)-(13S)-Hydroperoxyoctadeca-9,11,15-trienoate] [chloroplastMembrane]. 13-lipoperoxidase (EC 1.13.11.12), encoded by ATAre_6_1G64300. KEGG R07869.
- O2, oxygen [chloroplast] + [FA0101] FA 18:3(9Z,12Z,15Z) [chloroplastMembrane] => [FA0200] FA 18:3;O2 [(9Z,11E,15Z)-(13S)-Hydroperoxyoctadeca-9,11,15-trienoate] [chloroplastMembrane]. 13-lipoperoxidase (EC 1.13.11.12), encoded by ATAre_6_3G40930. KEGG R07869.